Sulfur cycle - Kaistella antarctica
KEGG pathway cant01320
Organism: Kaistella antarctica (Prokaryotes > Bacteria > Bacteroidota > Kaistella)
The steps and any description are KEGG's general ones. This genome's genes are matched to them by orthology.
Only part of this genome's gene assignments is listed here.
Class: Pathway map

[Reactions]
* Hydrogen sulfide => L-Cysteine. O-Acetyl-L-serine + Hydrogen sulfide <=> L-Cysteine + Acetate (R00897, EC 2.5.1.47). Catalysed by cysteine synthase: cysK (NCTC13489_02730).

[Modules complete in this genome]
* Cysteine biosynthesis, serine => cysteine (M00021)
